One subsystem of 709 (emmaatlls/git_repository_emma), a genome-scale metabolic model of an organism or community that the file does not name: 33 reactions and 19 genes.
The model file names no subsystems; reactions are grouped by the subsystem or pathway that their identifiers have in BiGG, VMH, KEGG or MetaCyc, so a group may be only a fragment of its pathway.

1. Murein D,D-endopeptidase (murein3px4p) (periplasm)
   H2O + Two disacharide linked murein units, tripeptide crosslinked tetrapeptide (A2pm->D-ala) (middle of chain) -> Two linked disacharide tetrapeptide and tripeptide murein units (uncrosslinked, middle of chain)  (periplasm)
   Genes: BFONLB_01300 or BFONLB_02714 or BFONLB_03048 or BFONLB_04433

2. Murein lytic transglycosylase (murein4p3p) (periplasm)
   Two linked disacharide tetrapeptide and tripeptide murein units (uncrosslinked, middle of chain) -> N-Acetyl-D-glucosamine(anhydrous)N-Acetylmuramyl-tripeptide + N-Acetyl-D-glucosamine(anhydrous)N-Acetylmuramyl-tetrapeptide  (periplasm)
   Genes: BFONLB_04198

3. N-Acetyl-D-glucosamine(anhydrous)N-Acetylmuramyl-tripeptide amidase (periplasm)
   N-Acetyl-D-glucosamine(anhydrous)N-Acetylmuramyl-tripeptide + H2O -> L-alanine-D-glutamate-meso-2,6-diaminoheptanedioate + N-Acetyl-D-glucosamine(anhydrous)N-Acetylmuramic acid  (periplasm)
   Genes: BFONLB_06755

4. Tripeptide (LalaDgluMdap) transport via ABC system (periplasm)
   L-alanine-D-glutamate-meso-2,6-diaminoheptanedioate [periplasm] + ATP [cytosol] + H2O [cytosol] -> L-alanine-D-glutamate-meso-2,6-diaminoheptanedioate [cytosol] + ADP [cytosol] + H+ [cytosol] + Phosphate [cytosol]
   Genes: BFONLB_03751 or (BFONLB_05060 and BFONLB_05707) or (BFONLB_05672 and BFONLB_05707)

5. L-alanyl-gamma-D-glutamyl-meso-diaminopimelate hydrolase
   L-alanine-D-glutamate-meso-2,6-diaminoheptanedioate + H2O -> Meso-2,6-Diaminoheptanedioate + L-alanine-D-glutamate  (cytosol)

6. L-alanyl-gamma-glutamate epimerase, EC 5.1.1.20
   L-alanine-D-glutamate <-> L-alanine-L-glutamate  (cytosol)
   Genes: BFONLB_03047

7. L-alanyl-gamma-L-glutamate peptidase, EC 3.4.13.18
   L-alanine-L-glutamate + H2O -> L-Alanine + L-Glutamate  (cytosol)
   Genes: BFONLB_06502

8. UDP-N-acetylmuramate:L-alanyl-gamma-D-glutamyl-meso-diaminopimelate ligase
   L-alanine-D-glutamate-meso-2,6-diaminoheptanedioate + ATP + UDP-N-acetylmuramate -> ADP + H+ + Phosphate + UDP-N-acetylmuramoyl-L-alanyl-D-gamma-glutamyl-meso-2,6-diaminopimelate  (cytosol)

9. N-Acetyl-D-glucosamine(anhydrous)N-Acetylmuramyl-tetrapeptide amidase (periplasm)
   N-Acetyl-D-glucosamine(anhydrous)N-Acetylmuramyl-tetrapeptide + H2O -> L-alanine-D-glutamate-meso-2,6-diaminoheptanedioate-D-alanine + N-Acetyl-D-glucosamine(anhydrous)N-Acetylmuramic acid  (periplasm)
   Genes: BFONLB_06755

10. Tetrapeptide L,D-carboxypeptidase (periplasm)
   L-alanine-D-glutamate-meso-2,6-diaminoheptanedioate-D-alanine + H2O -> L-alanine-D-glutamate-meso-2,6-diaminoheptanedioate + D-Alanine  (periplasm)
   Genes: BFONLB_01300

11. Tetrapeptide (LalaDgluMdapDala) transport via ABC system (periplasm)
   L-alanine-D-glutamate-meso-2,6-diaminoheptanedioate-D-alanine [periplasm] + ATP [cytosol] + H2O [cytosol] -> L-alanine-D-glutamate-meso-2,6-diaminoheptanedioate-D-alanine [cytosol] + ADP [cytosol] + H+ [cytosol] + Phosphate [cytosol]
   Genes: BFONLB_03751 or (BFONLB_05060 and BFONLB_05707) or (BFONLB_05672 and BFONLB_05707)

12. Tetrapeptide L,D-carboxypeptidase
   L-alanine-D-glutamate-meso-2,6-diaminoheptanedioate-D-alanine + H2O -> L-alanine-D-glutamate-meso-2,6-diaminoheptanedioate + D-Alanine  (cytosol)
   Genes: BFONLB_04499

13. N-Acetyl-D-glucosamine(anhydrous)N-Acetylmuramyl-tetrapeptide L,D-carboxypeptidase (periplasmic)
   N-Acetyl-D-glucosamine(anhydrous)N-Acetylmuramyl-tetrapeptide + H2O -> D-Alanine + N-Acetyl-D-glucosamine(anhydrous)N-Acetylmuramyl-tripeptide  (periplasm)
   Genes: BFONLB_01300

14. GlcNAc-anhMurNAc tetrapeptide transport in via proton symport (periplasm)
   N-Acetyl-D-glucosamine(anhydrous)N-Acetylmuramyl-tetrapeptide [periplasm] + H+ [periplasm] -> N-Acetyl-D-glucosamine(anhydrous)N-Acetylmuramyl-tetrapeptide [cytosol] + H+ [cytosol]

15. N-Acetyl-D-glucosamine(anhydrous)N-Acetylmuramyl-tetrapeptide amidase
   N-Acetyl-D-glucosamine(anhydrous)N-Acetylmuramyl-tetrapeptide + H2O -> L-alanine-D-glutamate-meso-2,6-diaminoheptanedioate-D-alanine + N-Acetyl-D-glucosamine(anhydrous)N-Acetylmuramic acid  (cytosol)
   Genes: BFONLB_02151

16. N-Acetyl-D-glucosamine(anhydrous)N-Acetylmuramyl beta -1,4-N-acetylglucosaminidase
   N-Acetyl-D-glucosamine(anhydrous)N-Acetylmuramic acid + H2O -> N-Acetyl-D-glucosamine + 1,6-anhydrous-N-Acetylmuramate  (cytosol)
   Genes: BFONLB_04710

17. N-acetylglucosamine kinase, EC 2.7.1.59
   N-Acetyl-D-glucosamine + ATP -> N-Acetyl-D-glucosamine 6-phosphate + ADP + H+  (cytosol)
   Genes: BFONLB_03520

18. 1,6-anhydrous-N-Acetylmuramate kinase
   1,6-anhydrous-N-Acetylmuramate + ATP + H2O -> N-acetylmuramate 6-phosphate + ADP + H+  (cytosol)
   Genes: BFONLB_03521

19. N-Acetyl-D-glucosamine(anhydrous)N-Acetylmuramyl-tetrapeptide L,D-carboxypeptidase
   N-Acetyl-D-glucosamine(anhydrous)N-Acetylmuramyl-tetrapeptide + H2O -> D-Alanine + N-Acetyl-D-glucosamine(anhydrous)N-Acetylmuramyl-tripeptide  (cytosol)
   Genes: BFONLB_04499

20. N-Acetyl-D-glucosamine(anhydrous)N-Acetylmuramyl-tripeptide amidase
   N-Acetyl-D-glucosamine(anhydrous)N-Acetylmuramyl-tripeptide + H2O -> L-alanine-D-glutamate-meso-2,6-diaminoheptanedioate + N-Acetyl-D-glucosamine(anhydrous)N-Acetylmuramic acid  (cytosol)
   Genes: BFONLB_02151

21. N-Acetyl-D-glucosamine(anhydrous)N-Acetylmuramyl-tripeptide beta -1,4-N-acetylglucosaminidase
   N-Acetyl-D-glucosamine(anhydrous)N-Acetylmuramyl-tripeptide + H2O -> N-Acetyl-D-glucosamine + 1,6-anhydrous-N-Acetylmuramyl-tripeptide  (cytosol)
   Genes: BFONLB_04710

22. Anhydrous-N-Acetylmuramyl-tripeptide amidase
   1,6-anhydrous-N-Acetylmuramyl-tripeptide + H2O -> L-alanine-D-glutamate-meso-2,6-diaminoheptanedioate + 1,6-anhydrous-N-Acetylmuramate  (cytosol)
   Genes: BFONLB_02151

23. N-Acetyl-D-glucosamine(anhydrous)N-Acetylmuramyl-tetrapeptide beta -1,4-N-acetylglucosaminidase
   N-Acetyl-D-glucosamine(anhydrous)N-Acetylmuramyl-tetrapeptide + H2O -> N-Acetyl-D-glucosamine + 1,6-anhydrous-N-Acetylmuramyl-tetrapeptide  (cytosol)
   Genes: BFONLB_04710

24. Anhydrous-N-Acetylmuramyl-tetrapeptide amidase
   1,6-anhydrous-N-Acetylmuramyl-tetrapeptide + H2O -> L-alanine-D-glutamate-meso-2,6-diaminoheptanedioate-D-alanine + 1,6-anhydrous-N-Acetylmuramate  (cytosol)
   Genes: BFONLB_02151

25. Anhydrous-N-Acetylmuramyl-tetrapeptide L,D-carboxypeptidase
   1,6-anhydrous-N-Acetylmuramyl-tetrapeptide + H2O -> D-Alanine + 1,6-anhydrous-N-Acetylmuramyl-tripeptide  (cytosol)
   Genes: BFONLB_04499

26. Murein D,D-endopeptidase (murein5px4p) (periplasm)
   H2O + Two disacharide linked murein units, pentapeptide crosslinked tetrapeptide (A2pm->D-ala) (middle of chain) -> Two linked disacharide pentapeptide and tetrapeptide murein units (uncrosslinked, middle of chain)  (periplasm)
   Genes: BFONLB_01300 or BFONLB_02714 or BFONLB_03048 or BFONLB_04433

27. Murein D,D-endopeptidase (murein4px4px4p) (periplasm)
   H2O + Three disacharide linked murein units (tetrapeptide crosslinked tetrapeptide (A2pm->D-ala) & tetrapeptide corsslinked tetrapeptide (A2pm->D-ala)) (middle of chain) -> Three disacharide linked murein units (tetrapeptide crosslinked tetrapeptide (A2pm->D-ala), one uncrosslinked tetrapaptide) (middle of chain)  (periplasm)
   Genes: BFONLB_01300 or BFONLB_02714 or BFONLB_03048 or BFONLB_04433

28. Murein lytic transglycosylase (murein4px4p4p) (periplasm)
   Three disacharide linked murein units (tetrapeptide crosslinked tetrapeptide (A2pm->D-ala), one uncrosslinked tetrapaptide) (middle of chain) -> N-Acetyl-D-glucosamine(anhydrous)N-Acetylmuramyl-tetrapeptide + Two disacharide linked murein units, tetrapeptide corsslinked tetrapeptide (A2pm->D-ala) (middle of chain)  (periplasm)
   Genes: BFONLB_04198

29. Murein D,D-endopeptidase (murein4px4p) (periplasm)
   H2O + Two disacharide linked murein units, tetrapeptide corsslinked tetrapeptide (A2pm->D-ala) (middle of chain) -> Two linked disacharide tetrapeptide murein units (uncrosslinked, middle of chain)  (periplasm)
   Genes: BFONLB_01300 or BFONLB_02714 or BFONLB_03048 or BFONLB_04433

30. Murein lytic transglycosylase (murein4p4p) (periplasm)
   Two linked disacharide tetrapeptide murein units (uncrosslinked, middle of chain) -> 2 N-Acetyl-D-glucosamine(anhydrous)N-Acetylmuramyl-tetrapeptide  (periplasm)
   Genes: BFONLB_04198

31. Murein L,D-endopeptidase (murein3px3p) (periplasm)
   H2O + Two disacharide linked murein units, tripeptide crosslinked tripeptide (A2pm->A2pm) (middle of chain) -> Two linked disacharide tripeptide murein units (uncrosslinked, middle of chain)  (periplasm)
   Genes: BFONLB_01332 or BFONLB_01358

32. Murein lytic transglycosylase (murein3p3p) (periplasm)
   Two linked disacharide tripeptide murein units (uncrosslinked, middle of chain) -> 2 N-Acetyl-D-glucosamine(anhydrous)N-Acetylmuramyl-tripeptide  (periplasm)
   Genes: BFONLB_04198

33. Murein L,D-endopeptidase (murein5px3p) (periplasm)
   H2O + Two disacharide linked murein units, pentapeptide corsslinked tripeptide (A2pm->A2pm) (middle of chain) -> Two linked disacharide pentapeptide and tripeptide murein units (uncrosslinked, middle of chain)  (periplasm)
   Genes: BFONLB_01332 or BFONLB_01358

Genes: BFONLB_03751, BFONLB_05060, BFONLB_05707, BFONLB_05672, BFONLB_04499, BFONLB_01300, BFONLB_03520, BFONLB_02151, BFONLB_06755, BFONLB_04710, BFONLB_03047, BFONLB_03521, BFONLB_06502, BFONLB_02714, BFONLB_03048, BFONLB_04433, BFONLB_01332, BFONLB_01358, BFONLB_04198

Subsystem: Murein Recycling